Fructose and mannose metabolism - Helicobacter pylori 52
KEGG pathway hpz00051
Organism: Helicobacter pylori 52 (Prokaryotes > Bacteria > Campylobacterota > Helicobacter)
The steps and any description are KEGG's general ones. This genome's genes are matched to them by orthology.
Class: Metabolism > Carbohydrate metabolism

GDP-L-Fuc biosynthesis, GDP-Man => GDP-L-Fuc (module M01016, complete in this genome):
Step 1: GDP-mannose => GDP-4-dehydro-6-deoxy-D-mannose. GDP-mannose <=> GDP-4-dehydro-6-deoxy-D-mannose + H2O (R00888, EC 4.2.1.47). Catalysed by GDPmannose 4,6-dehydratase: gmd (HPKB_1279).
Step 2: GDP-4-dehydro-6-deoxy-D-mannose => GDP-L-fucose. GDP-L-fucose + NADP+ <=> GDP-4-dehydro-6-deoxy-D-mannose + NADPH + H+ (R05692, EC 1.1.1.271). Catalysed by GDP-L-fucose synthase: wbcJ (HPKB_1278).

GDP-Man biosynthesis, Man => GDP-Man (module M01015, partly present):
Step 1: D-Mannose => D-Mannose 6-phosphate. Reaction R01326. No gene is listed for this step.
Step 2: D-Mannose 6-phosphate <=> D-Mannose 1-phosphate (R01818, EC 5.4.2.8). Catalysed by phosphomannomutase / phosphoglucomutase: HPKB_1211.
Step 3: D-Mannose 1-phosphate => GDP-mannose. GTP + D-Mannose 1-phosphate <=> Diphosphate + GDP-mannose (R00885, EC 2.7.7.13). Catalysed by mannose-1-phosphate guanylyltransferase: manC (HPKB_1280).

Further reactions:
* D-Fructose 1,6-bisphosphate => D-Fructose 6-phosphate. D-Fructose 1,6-bisphosphate + H2O <=> D-Fructose 6-phosphate + Orthophosphate (R00762, EC 3.1.3.11). Catalysed by fructose-1,6-bisphosphatase I: HPKB_1454.
* D-Fructose 1,6-bisphosphate <=> D-Glyceraldehyde 3-phosphate. D-Fructose 1,6-bisphosphate <=> Glycerone phosphate + D-Glyceraldehyde 3-phosphate (R01068, EC 4.1.2.13). Catalysed by fructose-bisphosphate aldolase, class II: fba (HPKB_0183).
* D-Glyceraldehyde 3-phosphate <=> Glycerone phosphate (R01015, EC 5.3.1.1). Catalysed by triosephosphate isomerase (TIM): tpiA (HPKB_0202).
* D-Fructose 1-phosphate <=> Glycerone phosphate + D-Glyceraldehyde (R02568, EC 4.1.2.13). Catalysed by fructose-bisphosphate aldolase, class II: fba.
* L-Fuculose 1-phosphate => (S)-Lactaldehyde + Glycerone phosphate. L-Fuculose 1-phosphate <=> Glycerone phosphate + (S)-Lactaldehyde (R02262, EC 4.1.2.17). Catalysed by L-fuculose-phosphate aldolase: HPKB_0124.
* D-Allose 6-phosphate <=> D-Allulose 6-phosphate (R09030, EC 5.3.1.6). Catalysed by ribose 5-phosphate isomerase B: rpiB (HPKB_0770).

Modules complete in this genome:
* GDP-L-Fuc biosynthesis, GDP-Man => GDP-L-Fuc (M01016)
